AGORA2 Staphylococcus epidermidis VCU105: O-glycan degradation
Organism: Staphylococcus epidermidis VCU105
4 reactions and 1 gene.

- CMP-N-acetyl-beta-neuraminate(2-) + ganglioside GM1 ⇌ CMP + GD1b + proton in the cytosol. GD1b synthase, encoded by SEVCU105_RS01475.
- N-Acetyl-D-galactosaminyl-1,4-beta-N-acetylneuraminyl-2,3-alpha-D- galactosyl-1,4-beta-D-glucosylceramide + CMP-N-acetyl-beta-neuraminate(2-) ⇌ CMP + GD2 + proton in the cytosol. GD2 synthase, encoded by SEVCU105_RS01475.
- CMP-N-acetyl-beta-neuraminate(2-) + GT1a ⇌ CMP + GQ1 + proton in the cytosol. GQ1 synthase, encoded by SEVCU105_RS01475.
- CMP-N-acetyl-beta-neuraminate(2-) + N-acetylneuraminosyl-D-galactosyl-N-acetyl-D-galactosaminyl-(N-acetylneuraminosyl)-D-galactosyl-D-glucosylceramide dianion ⇌ CMP + GT1b + proton in the cytosol. GT1b synthase, encoded by SEVCU105_RS01475.